Terpenoid backbone biosynthesis in an organism or community that the file does not name
Subsystem of SRR9205540.asm1 (Gibbons-Lab/2021_microbiome_course_data), a genome-scale metabolic model of an organism or community that the file does not name. It holds 4 reactions and 3 genes.
The model file names no subsystems; reactions are grouped by the subsystem or pathway that their identifiers have in BiGG, VMH, KEGG or MetaCyc, so a group may be only a fragment of its pathway.

- Geranylgeranyl diphosphate + Isopentenyl diphosphate → All trans Pentaprenyl diphosphate + Diphosphate in the cytosol. Geranylgeranyltranstransferase (EC 2.5.1.81), encoded by k141_42_296 or k141_44_37. Rhea 25694, 25695; KEGG R07475; MetaNetX MNXR100137.
- Isopentenyl diphosphate + All trans Pentaprenyl diphosphate → All trans Hexaprenyl diphosphate + Diphosphate in the cytosol. Trans pentaprenyltranstransferase (EC 2.5.1.-), encoded by k141_42_296. Rhea 22632, 22633; KEGG R05613; MetaNetX MNXR103150.
- 2-C-methyl-D-erythritol 2,4-cyclodiphosphate + Reduced ferredoxin + H+ ⇌ Oxidized ferredoxin + 1-hydroxy-2-methyl-2-(E)-butenyl 4-diphosphate + H2O in the cytosol. MECDPDH4E, encoded by k141_44_46.
- 2-C-methyl-D-erythritol 2,4-cyclodiphosphate + NADPH → 1-hydroxy-2-methyl-2-(E)-butenyl 4-diphosphate + H2O + NADP+ in the cytosol. 2C-methyl-D-erythritol 2,4 cyclodiphosphate dehydratase, encoded by k141_44_46. MetaNetX MNXR101451.

Genes: k141_42_296, k141_44_37, k141_44_46